One subsystem of Path2Models BMID000000142277, a genome-scale metabolic model of Lactococcus lactis subsp. cremoris UC509.9: 5 reactions and 6 genes.
The model assigns no subsystems; reactions are grouped by the KEGG pathway of their KEGG reaction, so a group may be only a fragment of its pathway. Arrows are two-way because the pipeline did not curate directions.

1. R07765, EC 1.3.1.93
   H(+) + NADH(2-) + (2E)-Octadecenoyl-[acp] <=> Octadecanoyl-[acyl-carrier protein] + NAD(+)  (intracellular)
   Genes: uc509_0574

2. R07764, EC 4.2.1.134
   H2O + (2E)-Octadecenoyl-[acp] <=> 3-Hydroxyoctadecanoyl-[acp]  (intracellular)
   Genes: uc509_0573 or uc509_0790

3. R07763, EC 1.1.1.100
   H(+) + 3-Oxostearoyl-[acp] + NADPH <=> 3-Hydroxyoctadecanoyl-[acp] + NADP(+)  (intracellular)
   Genes: uc509_0787 or uc509_0807

4. R07759, EC 1.1.1.-, 1.1.1.211, 1.1.1.330
   H(+) + 3-oxooctadecanoyl-CoA(4-) + NADPH <=> 3-hydroxyoctadecanoyl-CoA(4-) + NADP(+)  (intracellular)
   Genes: uc509_0787 or uc509_0807

5. R07762, EC 2.3.1.179, 2.3.1.199, 2.3.1.41
   CO(2) + 3-Oxostearoyl-[acp] + holo-[acyl-carrier protein] <=> carboxyacetyl-[acyl-carrier protein] + palmitoyl-[acyl-carrier protein]  (intracellular)
   Genes: uc509_0788

Genes: uc509_0574, uc509_0573, uc509_0790, uc509_0788, uc509_0787, uc509_0807

Subsystem: Biosynthesis of unsaturated fatty acids